Pseudomonas_aeruginosa_X9820_SEED_model (liaochen1988/Source_code_for_Pseudomonas_Metabolomics_Paper): Naphthalene degradation
Organism: Pseudomonas aeruginosa
7 reactions and 7 genes.
The model file names no subsystems; reactions are grouped by the subsystem or pathway that their identifiers have in BiGG, VMH, KEGG or MetaCyc, so a group may be only a fragment of its pathway.

reaction | equation | compartment | EC | gene rule | PMID
rxn04723 | H2O + NAD + 3-Methylsalicylaldehyde <-> NADH + 2 H+ + 3-Methylsalicylate | cytosol_0 | 1.2.1.- | fig|287.6627.peg.1876 | -
2 naphthylmethanol NAD oxidoreductase | NAD + (2-Naphthyl)methanol <-> NADH + H+ + 2-Naphthaldehyde | cytosol_0 | 1.1.1.1 | fig|287.6627.peg.4159 or fig|287.6627.peg.3248 or fig|287.6627.peg.2855 or fig|287.6627.peg.3119 or fig|287.6627.peg.5856 or fig|287.6627.peg.5608 | -
rxn04737 | H2O + NAD + 2-Naphthaldehyde <-> NADH + 2 H+ + 2-Naphthoic acid | cytosol_0 | 1.2.1.- | fig|287.6627.peg.1876 | -
salicylaldehyde:NAD+ oxidoreductase | H2O + NAD + Salicylaldehyde <-> NADH + 2 H+ + SALC | cytosol_0 | 1.2.1.-, 1.2.1.65 | fig|287.6627.peg.1876 | -
1 hydroxymethylnaphthalene NAD oxidoreductase | NAD + 1-Naphthalenemethanol <-> NADH + H+ + 1-Naphthaldehyde | cytosol_0 | 1.1.1.1 | fig|287.6627.peg.5856 or fig|287.6627.peg.5608 or fig|287.6627.peg.2855 or fig|287.6627.peg.3119 or fig|287.6627.peg.3248 or fig|287.6627.peg.4159 | -
rxn04727 | H2O + NAD + 1-Naphthaldehyde <-> NADH + 2 H+ + 1-Naphthoic acid | cytosol_0 | 1.2.1.- | fig|287.6627.peg.1876 | -
rxn04744 | H2O + NAD + 4-Hydroxymethylsalicylaldehyde <-> NADH + 2 H+ + 4-Hydroxymethylsalicylate | cytosol_0 | 1.2.1.- | fig|287.6627.peg.1876 | -